Vculicisfloridensis (maureencarey/paradigm), a genome-scale metabolic model of an organism or community that the file does not name: subsystems with one or two reactions
The model file names no subsystems; reactions are grouped by the subsystem or pathway that their identifiers have in BiGG, VMH, KEGG or MetaCyc, so a group may be only a fragment of its pathway.

Biomass and maintenance functions
- ATP + H2O -> ADP + H+ + Phosphate in the cytoplasm. Nucleoside-triphosphatase (ATP) (EC 3.6.3.3, 3.6.3.38, 3.6.3.28, 3.6.3.21, 3.6.3.32, 3.6.3.34, 3.6.3.31, 3.6.3.20, 3.6.3.47, 3.6.3.41, 3.6.4.3, 3.6.4.7, 3.6.3.51, 3.6.4.1, 3.6.4.11, 3.6.3.6, 3.6.3.26, 3.6.3.7, 3.6.3.4, 3.6.3.49, 3.6.4.6, 3.6.4.9, 3.6.3.11, 3.6.1.3, 3.6.3.22, 3.6.3.5, 3.6.3.29, 3.6.3.18, 3.6.3.42, 3.6.3.17, 3.6.3.44, 3.6.3.19, 3.6.3.2, 3.6.3.25, 3.6.3.14, 3.6.4.8, 3.6.3.43, 3.6.3.30, 3.6.3.23, 3.6.3.8, 3.6.3.37, 3.6.3.15, 3.6.3.48, 3.6.3.36, 3.6.3.12, 3.6.4.4, 3.6.3.27, 3.6.3.24, 3.6.3.52, 3.6.3.1, 3.6.4.5, 3.6.3.54, 3.6.3.39, 3.6.1.8, 3.6.4.13, 3.6.3.10, 3.6.3.16, 3.6.1.15, 3.6.1.5, 3.6.4.2, 3.6.3.33, 3.6.3.50, 3.6.3.35, 3.6.4.12, 3.6.3.9, 3.6.3.40, 3.6.4.10, 3.6.3.53, 3.6.3.46), encoded by VCUG_01919-t26_1-p1 or VCUG_00629-t26_1-p1 or VCUG_02276-t26_1-p1.
- ATP + H2O -> ADP + H+ + Phosphate in the cytoplasm. ATP maintenance requirement (EC 3.6.3.3, 3.6.3.38, 3.6.3.28, 3.6.3.21, 3.6.3.32, 3.6.3.34, 3.6.3.31, 3.6.3.20, 3.6.3.47, 3.6.3.41, 3.6.4.3, 3.6.4.7, 3.6.3.51, 3.6.4.1, 3.6.4.11, 3.6.3.6, 3.6.3.26, 3.6.3.7, 3.6.3.4, 3.6.3.49, 3.6.4.6, 3.6.4.9, 3.6.3.11, 3.6.1.3, 3.6.3.22, 3.6.3.5, 3.6.3.29, 3.6.3.18, 3.6.3.42, 3.6.3.17, 3.6.3.44, 3.6.3.19, 3.6.3.2, 3.6.3.25, 3.6.3.14, 3.6.4.8, 3.6.3.43, 3.6.3.30, 3.6.3.23, 3.6.3.8, 3.6.3.37, 3.6.3.15, 3.6.3.48, 3.6.3.36, 3.6.3.12, 3.6.4.4, 3.6.3.27, 3.6.3.24, 3.6.3.52, 3.6.3.1, 3.6.4.5, 3.6.3.54, 3.6.3.39, 3.6.1.8, 3.6.4.13, 3.6.3.10, 3.6.3.16, 3.6.1.15, 3.6.1.5, 3.6.4.2, 3.6.3.33, 3.6.3.50, 3.6.3.35, 3.6.4.12, 3.6.3.9, 3.6.3.40, 3.6.4.10, 3.6.3.53, 3.6.3.46), encoded by VCUG_00659 or VCUG_00736 or VCUG_01091 or VCUG_01191 or VCUG_01400 or VCUG_02276.

Folate Metabolism
- H2O + 5,10-Methenyltetrahydrofolate -> 5-Formyltetrahydrofolate + H+ in the cytoplasm. Tetrahydrofolate aminomethyltransferase (EC 2.1.2.10), encoded by VCUG_00329-t26_1-p1 or VCUG_01481-t26_1-p1.
- Folate + Nicotinamide adenine dinucleotide phosphate - reduced -> 7,8-Dihydrofolate + Nicotinamide adenine dinucleotide phosphate in the cytoplasm. Folate reductase (EC 1.5.1.3), encoded by VCUG_01768-t26_1-p1.

Aminosugars metabolism
- Acetyl-CoA + D-Glucosamine 6-phosphate -> N-Acetyl-D-glucosamine 6-phosphate + Coenzyme A + H+ in the cytoplasm. N acetylglucosamine 6 phosphate synthase (EC 2.3.1.4), encoded by VCUG_01694-t26_1-p1.
- N-Acetyl-D-glucosamine 6-phosphate -> N-Acetyl-D-glucosamine 1-phosphate in the cytoplasm. Phosphoacetylglucosamine mutase (EC 5.4.2.3), encoded by VCUG_00137-t26_1-p1.

Teichoic acid biosynthesis
- CTP + Glycerol 3-phosphate + H+ -> CDPglycerol + Diphosphate in the cytoplasm. Glycerol-3-phosphate cytidylyltransferase (EC 2.7.7.39), encoded by VCUG_01233-t26_1-p1.

Aromatic Compounds Degradation, Toluene Pathway
- H+ + 4-oxalocrotonate -> CO2 + 2-Oxopent-4-enoate in the cytoplasm. 4 oxalocrotonate decarboxylase, encoded by VCUG_01005-t26_1-p1.
- 2-oxo-5-methyl-cis-muconate + H+ -> 2-Hydroxy-cis-hex-2,4-dienoate + CO2 in the cytoplasm. 4 oxalocrotonate decarboxylase p xylene (EC 4.1.1.77), encoded by VCUG_01005-t26_1-p1.

Gluconeogenesis
- H+ + Lipoamide + Pyruvate -> S-Acetyldihydrolipoamide + CO2 in the cytoplasm. Pyruvate dehydrogenase (lipoamide) (EC 1.2.4.1), encoded by VCUG_00243-t26_1-p1.

Glycerolipid Synthesis
- CTP + H+ + Phosphatidic acid Hp specific -> CDP-Diacylglycerol Hp specific + Diphosphate in the cytoplasm. DASYN HP (EC 2.7.7.41), encoded by VCUG_00296-t26_1-p1.

Lipid & Cell Wall Metabolism
- 3-hydroxy-geranyl diphsophate + Isopentenyl diphosphate -> 3-hydroxy-farnesyl diphosphate + Diphosphate in the cytoplasm. GRTT2, encoded by VCUG_01774-t26_1-p1.
- 3-hydroxy-farnesyl diphosphate + Isopentenyl diphosphate -> 3-hydroxy-geranylgeranyl diphosphate + Diphosphate in the cytoplasm. FRTT2, encoded by VCUG_01774-t26_1-p1.

Cofactor recycling
- Ferricytochrome b5 -> Ferrocytochrome b5 in the cytoplasm. Ferrocytochrome b5 recycle, cytosol, encoded by VCUG_02574-t26_1-p1.

Amino sugar and nucleotide sugar metabolism
- D-Glucosamine 6-phosphate + H2O -> Beta-D-Fructose 6-phosphate + Ammonium in the cytoplasm. D-glucosamine-6-phosphate aminohydrolase (ketol isomerizing) (EC 3.5.99.6), encoded by VCUG_02283-t26_1-p1.
- Beta-D-Fructose 6-phosphate + L-Glutamine -> D-Glucosamine 6-phosphate + L-Glutamate in the cytoplasm. L-glutamine:D-fructose-6-phosphate isomerase (deaminating) (EC 2.6.1.16), encoded by VCUG_00446-t26_1-p1.

Drug metabolism - cytochrome P450
- H2O + Monoethylglycinexylidide -> 2,6-Dimethylaniline + N-Ethylglycine + H+ in the extracellular. Monoethylglycinexylidide amidohydrolase (EC 3.1.1.1), encoded by VCUG_01250-t26_1-p1.
- H2O + Lidocaine -> 2,6-Dimethylaniline + N,N-Diethylglycine + H+ in the extracellular. Lidocaine amidohydrolase (EC 3.1.1.1), encoded by VCUG_01250-t26_1-p1.

Drug metabolism - other enzymes
- Oxidized flavoprotein (cytochrome P-450) + H+ + Nicotinamide adenine dinucleotide phosphate - reduced -> Reduced flavoprotein (cytochrome P-450) + Nicotinamide adenine dinucleotide phosphate in the cytoplasm. Cytochrome P-450 reductase, cytosol (EC 1.6.2.4), encoded by VCUG_01807-t26_1-p1.

Pantothenate and CoA biosynthesis
- ATP + N-Pantothenoylcysteine -> N-((R)-4-Phosphopantothenoyl)-L-cysteine + ADP + H+ in the cytoplasm. ATP:pantothenoyl-L-cysteine 4'-phosphotransferase (EC 2.7.1.33), encoded by VCUG_02482-t26_1-p1.
- ATP + Pantetheine -> ADP + H+ + Pantetheine 4'-phosphate in the cytoplasm. ATP:pantetheine 4'-phosphotransferase (EC 2.7.1.34, 2.7.1.33), encoded by VCUG_02482-t26_1-p1.

Lipids
- 0.01 1 2 diacyl sn glycerol 3 phosphate + CTP + H+ -> 0.01 CDPdiacylglycerol B subtilis + Diphosphate in the cytoplasm. Phosphatidate cytidylyltransferase, encoded by VCUG_00296-t26_1-p1.
- 0.01 Phosphatidylserine B subtilis -> CO2 + 0.01 Phosphatidylethanolamine B subtilis in the cytoplasm. Phosphatidylserine decarboxylase, encoded by VCUG_00210-t26_1-p1.

ROS Detoxification
- 2 H+ + 2 Superoxide anion -> Hydrogen peroxide + O2 in the cytoplasm. Superoxide dismutase (EC 1.15.1.1), encoded by VCUG_02031-t26_1-p1.

Cofactor and Prosthetic Group Metabolism
- Hydrogen peroxide + Reduced thioredoxin -> 2 H2O + Oxidized thioredoxin in the cytoplasm. Hydrogen peroxide reductase (thioredoxin) (EC 1.11.1.16, 1.11.1.15), encoded by VCUG_00155-t26_1-p1.

Pentose and glucuronate interconversions
- L-Arabinose + H+ + Nicotinamide adenine dinucleotide phosphate - reduced -> L Arabinitol + Nicotinamide adenine dinucleotide phosphate in the cytoplasm. Arabinose reductase (EC 1.1.1.2, 1.1.1.21), encoded by VCUG_01409-t26_1-p1.
- H2O + UDP-D-glucuronate -> D-Glucuronate + H+ + UDP in the cytoplasm. UDP-glucuronate glucuronohydrolase (EC 2.4.1.17), encoded by VCUG_01981.

Pyrimidine metabolism
- DCMP + H2O + H+ -> DUMP + Ammonium in the cytoplasm. DCMP deaminase (EC 3.5.4.12), encoded by VCUG_01598-t26_1-p1.
- ITP + Uridine -> H+ + IDP + UMP in the cytoplasm. Uridine kinase (ITP:Uridine) (EC 2.7.1.48), encoded by VCUG_01338-t26_1-p1.

Riboflavin metabolism
- 2 5 diamino 6 ribitylamino 4 3H pyrimidinone 5 phosphate + H2O + H+ -> 5-Amino-6-(5'-phosphoribitylamino)uracil + Ammonium in the cytoplasm. 2 5 diamino 6 ribitylamino 4 3H  pyrimidinone 5  phosphate deaminase, encoded by VCUG_01322-t26_1-p1.

Fatty acid biosynthesis
- ATP + Coenzyme A + Octadecadienoate n C182 -> AMP + Octadecynoyl CoA n C182CoA + Diphosphate in the cytoplasm. Fatty acid  CoA ligase  octadecynoate, encoded by VCUG_01157-t26_1-p1 or VCUG_01714-t26_1-p1.

Xylose Metabolism
- H+ + Nicotinamide adenine dinucleotide phosphate - reduced + D-Xylose -> Nicotinamide adenine dinucleotide phosphate + Xylitol in the cytoplasm. Xylose reductase (EC 1.1.1.21, 1.1.1.307), encoded by VCUG_01409-t26_1-p1.

Energy Metabolism
- 3 ADP [cytoplasm] + 10 H+ [extracellular] + 3 Phosphate [cytoplasm] -> 3 ATP [cytoplasm] + 3 H2O [cytoplasm] + 7 H+ [cytoplasm]. ATP synthase (10 protons for three ATP), encoded by VCUG_02389-t26_1-p1.

Cofactor and Prosthetic Group Biosynthesis, Pantothenate and CoA Biosynthesis
- ATP + 2 H+ + Pantetheine 4'-phosphate -> Dephospho-CoA + Diphosphate in the cytoplasm. ATP:pantetheine-4'-phosphate adenylyltransferase (EC 2.7.7.3), encoded by VCUG_00442-t26_1-p1.

Carbohydrates and related molecules
- L-Arabinose + H+ + Nicotinamide adenine dinucleotide phosphate - reduced -> L Arabinitol + Nicotinamide adenine dinucleotide phosphate in the cytoplasm. Arabinose reductase (EC 1.1.1.2, 1.1.1.21), encoded by VCUG_01409-t26_1-p1.

Other Amino Acid Metabolism
- Glycylpeptide + Tetradecanoyl-CoA (n-C14:0CoA) -> Coenzyme A + N Tetradecanoylglycylpeptide in the cytoplasm. Glycylpeptide N tetradecanoyltransferase (EC 2.3.1.97), encoded by VCUG_00218-t26_1-p1.

GlycolysisGluconeogenesis
- ATP + D-Glucose -> ADP + Beta D glucose 6 phosphate + H+ in the cytoplasm. Glucokinase (EC 2.7.1.2), encoded by VCUG_00438-t26_1-p1.

Phospholipid Metabolism
- H2O + 0.005 Phosphatidylcholine yeast specific -> 0.02 Decanoate (n-C10:0) + 0.06 Dodecanoate (n-C12:0) + 0.5 Sn-Glycero-3-phosphocholine + H+ + 0.27 Hexadecanoate (n-C16:0) + 0.17 Hexadecenoate (n-C16:1) + 0.05 Octadecanoate (n-C18:0) + 0.24 Octadecenoate (n-C18:1) + 0.09 Octadecadienoate n C182 + 0.1 Tetradecanoate (n-C14:0) in the cytoplasm. Phospholipase B  phosphatidylcholine   yeast specific, encoded by VCUG_01192-t26_1-p1.

Quinone Biosynthesis
- 4-Hydroxybenzoate + All-trans-Octaprenyl diphosphate (5 repeating units) -> 3 Hexaprenyl 4 hydroxybenzoate + Diphosphate in the cytoplasm. HBZOPT6, encoded by VCUG_01774-t26_1-p1.
- 2-Octaprenyl-6-hydroxyphenol (5 repeating units) + S-Adenosyl-L-methionine -> 2-Octaprenyl-6-methoxyphenol (5 repeating units) + S-Adenosyl-L-homocysteine + H+ in the cytoplasm. OHPHM6n, encoded by VCUG_00773-t26_1-p1.

Nitrite metabolism
- Nitrate + Reduced thioredoxin -> H2O + Nitrite + Oxidized thioredoxin in the cytoplasm. NTRARz, encoded by VCUG_00155-t26_1-p1.

N-Glycan biosynthesis
- Dolichol phosphate C15H27O4P + 2 H+ + UDP-N-acetyl-D-glucosamine -> PP-Dol(-a1)GlcNAc + UMP in the cytoplasm. UDP-GlcNAc:dolichyl-phosphate N-acetylglucosaminephosphotransferase, encoded by VCUG_01034-t26_1-p1.
- Dolichol phosphate C15H27O4P + GDP-D-mannose -> Dolichyl phosphate D mannose + GDP in the cytoplasm. Dolichyl-phosphate beta-D-mannosyltransferase, encoded by VCUG_01784-t26_1-p1.

One carbon pool by folate
- Folate + H+ + Nicotinamide adenine dinucleotide phosphate - reduced -> 7,8-Dihydrofolate + Nicotinamide adenine dinucleotide phosphate in the cytoplasm. Folate reductase (EC 1.5.1.3), encoded by VCUG_00165-t26_1-p1.
- 7,8-Dihydrofolate + H+ + Nicotinamide adenine dinucleotide - reduced -> Nicotinamide adenine dinucleotide + 5,6,7,8-Tetrahydrofolate in the cytoplasm. Dihydrofolate reductase (NAD+) (EC 1.5.1.3), encoded by VCUG_00165-t26_1-p1.

Arginine and proline metabolism
- H2O + L-Prolinylglycine -> Glycine + L-Proline in the cytoplasm. Aminopeptidase (pro-gly), encoded by VCUG_01019-t26_1-p1 or VCUG_02709-t26_1-p1.
- H2O + Ubiquinone 6 + Spermidine -> 1 3 Diaminopropane + 4-Aminobutanal + Ubiquinol 6 in the cytoplasm. Deoxyhypusine synthase  cytosolicmitochondrial, encoded by VCUG_00118-t26_1-p1.

Anaplerotic Reactions
- H2O + Diphosphate -> H+ + 2 Phosphate in the cytoplasm. Inorganic diphosphatase (EC 3.6.1.1), encoded by VCUG_00398-t26_1-p1.
- L-Malate + Nicotinamide adenine dinucleotide phosphate -> CO2 + Nicotinamide adenine dinucleotide phosphate - reduced + Pyruvate in the cytoplasm. Malic enzyme (NADP) (EC 1.1.1.40), no gene assigned.

Biotin metabolism
- ATP + Biotin + H+ -> Biotinyl 5 AMP + Diphosphate in the cytoplasm. Biotin acetyl CoA carboxylase ligase (EC 6.3.4.11, 6.3.4.15, 6.3.4.10, 6.3.4.9, 6.2.1.11), encoded by VCUG_02053-t26_1-p1.

Fatty Acid Degradation
- ATP + Coenzyme A + Tetradecanoate (n-C14:0) -> AMP + Diphosphate + Tetradecanoyl-CoA (n-C14:0CoA) in the cytoplasm. Fatty acid  CoA ligase  tetradecanoate, encoded by VCUG_01157-t26_1-p1 or VCUG_01714-t26_1-p1.

Translation
- 2 H+ + Alpha-D-Ribose 5-phosphate + Uracil -> H2O + Pseudouridine 5 phosphate C9H11N2O9P in the cytoplasm. Pseudouridylate synthase, encoded by VCUG_01322-t26_1-p1.

Central Metabolism
- Flavin adenine dinucleotide oxidized + Glycerol 3-phosphate -> Dihydroxyacetone phosphate + Flavin adenine dinucleotide reduced in the cytoplasm. Glycerol-3-phosphate dehydrogenase (FAD) (EC 1.1.5.3, 1.1.99.5), encoded by VCUG_00625-t26_1-p1.

Redox Metabolism
- 2 H+ [cytoplasm] + Menaquinol 8 [cytoplasm] + 0.5 O2 [cytoplasm] -> H2O [cytoplasm] + 2 H+ [extracellular] + Menaquinone 8 [cytoplasm]. CYTBD2, encoded by VCUG_00411-t26_1-p1.

Biosynthesis of unsaturated fatty acids
- 2 Ferrocytochrome b5 + 2 H+ + O2 + Stearoyl-CoA (n-C18:0CoA) -> 2 Ferricytochrome b5 + 2 H2O + (9Z)-octadecenoyl-coa in the cytoplasm. Stearoyl-CoA delta9-desaturase (EC 1.14.19.1), encoded by VCUG_02574-t26_1-p1.

Alternate Carbon, Butanediol Metabolism
- R Acetoin + Coenzyme A + Nicotinamide adenine dinucleotide -> Acetaldehyde + Acetyl-CoA + H+ + Nicotinamide adenine dinucleotide - reduced in the cytoplasm. Acetoin dehydrogenase, encoded by (VCUG_00243-t26_1-p1 and VCUG_01657-t26_1-p1) or VCUG_00936-t26_1-p1.

Peptidoglycan Metabolism
- Undecaprenyl-diphospho-N-acetylmuramoyl-L-alanyl-gamma-D-glutamyl-L-lysyl-D-alanyl-D-alanine + UDP-N-acetyl-D-glucosamine -> H+ + Undecaprenyl-diphospho-N-acetylmuramoyl-(N-acetylglucosamine)-L-alanyl-gamma-D-glutamyl-L-lysyl-D-alanyl-D-alanine + UDP in the cytoplasm. UDP-N-acetylglucosamine-N-acetylmuramyl-(pentapeptide)pyrophosphoryl-undecaprenol N-acetylglucosamine transferase (EC 2.4.1.227), encoded by VCUG_00015.

Vitamins and Cofactor Biosynthesis
- Coenzyme A + H2O -> 2 H+ + Pantetheine 4'-phosphate + Adenosine 3',5'-bisphosphate in the cytoplasm. Acyl Carrier Protein Synthase (EC 3.6.1.-), encoded by VCUG_00270 or VCUG_00927 or VCUG_01162 or VCUG_01278 or VCUG_02291 or VCUG_02771.
- 3 Flavin adenine dinucleotide oxidized + Protoporphyrinogen IX -> 3 Flavin adenine dinucleotide reduced + Protoporphyrin in the cytoplasm. Protoporphyrinogen oxidase (anaerobic, FAD), no gene assigned.

Citrate cycle (TCA cycle)
- Isocitrate + Nicotinamide adenine dinucleotide phosphate -> Oxalatosuccinate(3-) + H+ + Nicotinamide adenine dinucleotide phosphate - reduced in the cytoplasm. Isocitrate:NADP+ oxidoreductase (decarboxylating) Citrate cycle (TCA cycle) EC:1.1.1.42, encoded by VCUG_00336 or VCUG_01607 or VCUG_01951.

TETRAHYDROBIOPTERIN METABOLISM
- 2,5-Diaminopyrimidine nucleoside triphosphate + 4 H+ -> 2,5-Diamino-6-(5-triphosphoryl-3,4-trihydroxy-2-oxopentyl)- amino-4-oxopyrimidine in the cytoplasm. GTP 7,8-8,9-dihydrolase Folate biosynthesis EC:3.5.4.16, encoded by VCUG_00501.

Tyrosine, Tryptophan, and Phenylalanine Metabolism
- Anthranilate + 5-Phospho-alpha-D-ribose 1-diphosphate -> Diphosphate + N-(5-Phospho-D-ribosyl)anthranilate in the cytoplasm. Anthranilate phosphoribosyltransferase (EC 2.4.2.18), encoded by VCUG_00620.

NAD Metabolism
- H2O + Nicotinate D-ribonucleotide -> Nicotinate D-ribonucleoside + Phosphate in the cytoplasm. 5'-nucleotidase (EC 3.1.3.5, 3.1.3.-), encoded by VCUG_00697.

Aromatic Acid Breakdown
- H2O + Phenylacetyl-CoA -> Coenzyme A + Phenylacetic acid in the cytoplasm. Phenylacetyl CoA thioesterase (EC 3.1.2.-, 3.1.2.23, 3.1.2.20), encoded by VCUG_01934 or VCUG_02700.

Urea cycle/amino group metabolism
- CO2 + H2O -> H+ + Bicarbonate in the extracellular. HCO3 equilibration reaction, extracellular (EC 4.2.1.1), encoded by VCUG_02012.

Butanoate metabolism
- CO2 + H2O -> H+ + Bicarbonate in the cytoplasm. HCO3 equilibration reaction (EC 4.2.1.1), encoded by VCUG_02012.

CoA Catabolism
- N-[(R)-pantothenoyl]-L-cysteinate + ATP -> N-((R)-4-Phosphopantothenoyl)-L-cysteine + ADP + H+ in the cytoplasm. ATP:pantothenate 4-phosphotransferase Pantothenate and CoA biosynthesis EC:2.7.1.33, encoded by VCUG_02482.

SUC transport
- ATP [cytoplasm] + H2O [cytoplasm] + Sucrose [extracellular] -> ADP [cytoplasm] + H+ [cytoplasm] + Phosphate [cytoplasm] + Sucrose [cytoplasm]. Sucrose transport in via ABC transport, no gene assigned.

ATP-driven transport
- ATP [cytoplasm] + H2O [cytoplasm] + L-Lysine [extracellular] -> ADP [cytoplasm] + H+ [cytoplasm] + L-Lysine [cytoplasm] + Phosphate [cytoplasm]. L-lysine transport via ABC system (EC 3.6.3.21), no gene assigned.

Glycolysis/Gluconeogensis/Butanoate metabolism
- H+ + Pyruvate + Thiamine diphosphate -> 2-(alpha-Hydroxyethyl)thiamine diphosphate + CO2 in the cytoplasm. Acetolactate synthase (step 1), no gene assigned.

Phosphoglycerolipid metabolism
- CTP + H+ + 1-(9Z)-octadecenoyl,2-hexadecanoyl-sn-glycerol 3-phosphate -> CDP-1-(11Z)-octadecenoyl,2-hexadecanoyl-sn-glycerol + Diphosphate in the cytoplasm. CDP-diacylglycerol synthase (18:1(9Z)/16:0), no gene assigned.

Amino acids and related molecules
- Reduced glutathione + H2O -> Cys Gly + L-Glutamate in the extracellular. Gamma glutamyltransferase (EC 3.4.19.13), no gene assigned.
- L-Arginine + H2O -> L Ornithine + Urea CH4N2O in the cytoplasm. Arginase (EC 3.5.3.1), no gene assigned.

Pyruvate metabolism;Glyoxylate metabolism
- 2 Reduced ferredoxin -> 2 Oxidized ferredoxin + Hydrogen + 2 H+ in the cytoplasm. (FeFe)-hydrogenase, cytoplasm (EC 1.12.7.2, 1.12.99.-), no gene assigned.

Starch metabolism
- ATP + D-Glucose 1-phosphate -> ADPglucose + Diphosphate in the cytoplasm. Glucose-1-phosphate adenylyltransferase (chloroplast) (EC 2.7.7.27), encoded by VCUG_00311 or VCUG_01125.

Lysine metabolism
- H2O + Nicotinamide adenine dinucleotide phosphate + L Saccharopine -> L 2 Aminoadipate 6 semialdehyde + L-Glutamate + H+ + Nicotinamide adenine dinucleotide phosphate - reduced in the cytoplasm. Saccharopine dehydrogenase (NAD, L-glutamate forming), mitochondrial (EC 1.5.1.10, 1.5.1.9), encoded by VCUG_02409.

Pentose phosphate pathway;Carbon fixation
- D-Erythrose 4-phosphate + D-Xylulose 5-phosphate -> Beta-D-Fructose 6-phosphate + Glyceraldehyde 3-phosphate in the cytoplasm. Transketolase 2 (EC 2.2.1.1), encoded by VCUG_02639-t26_1-p1.

Glycolysis / Gluconeogenesis;Alanine and aspartate metabolism
- 2-(alpha-Hydroxyethyl)thiamine diphosphate + Lipoamide -> S-Acetyldihydrolipoamide + Thiamine diphosphate in the cytoplasm. Pyruvate dehydrogenase (lipoamide), chloroplast irreversible (EC 1.2.4.1), encoded by VCUG_00243-t26_1-p1 and VCUG_01657-t26_1-p1.

Phenylalanine, tyrosine and tryptophan biosynthesis
- Anthranilate + 5-Phospho-alpha-D-ribose 1-diphosphate -> H+ + Diphosphate + N-(5-Phospho-D-ribosyl)anthranilate in the cytoplasm. N-(5-Phospho-D-ribosyl)anthranilate:pyrophosphate phosphoribosyl-transferase (EC 2.4.2.18), encoded by VCUG_00620.

Carbon fixation
- Dihydroxyacetone phosphate + D-Erythrose 4-phosphate -> Sedoheptulose 1,7-bisphosphate in the cytoplasm. Sedoheptulose 1,7-bisphosphate D-glyceraldehyde-3-phosphate-lyase (EC 4.1.2.13), encoded by VCUG_01691-t26_1-p1.
- H+ + Bicarbonate -> CO2 + H2O in the cytoplasm. Carbonate dehydratase (HCO3 equilibration reaction), irreversible, chloroplast (EC 4.2.1.1), encoded by VCUG_02012.

Propanoate metabolism
- ATP + Coenzyme A + Propionate (n-C3:0) -> AMP + H+ + Propanoyl-CoA + Diphosphate in the cytoplasm. Propanoate:CoA ligase (AMP-forming), chloroplast (EC 6.2.1.17), encoded by VCUG_01225-t26_1-p1.

Amino Acid Metabolism
- L-Homoserine + O-Phospho-L-serine -> O-Phospho-L-homoserine + L-Serine in the cytoplasm. Phosphoserine:homoserine phosphotransferase, no gene assigned.

Glycine, serine and threonine metabolism;Lysine biosynthesis
- 4-Phospho-L-aspartate + H+ + Nicotinamide adenine dinucleotide phosphate - reduced -> L-Aspartate 4-semialdehyde + Nicotinamide adenine dinucleotide phosphate + Phosphate in the cytoplasm. Aspartate-semialdehyde dehydrogenase (EC 1.2.1.11), no gene assigned.

Citric Acid Cycle
- Fumarate + H2O -> L-Malate in the cytoplasm. Fumarase (EC 4.2.1.2), no gene assigned.

Pyridoxine Metabolism
- 2 H2O + Ammonium + 0.5 O2 + Pyridoxal -> 2 Hydrogen peroxide + Pyridoxamine in the cytoplasm. Pyridoxal oxidase (EC 1.4.3.5), no gene assigned.

Purine catabolism
- H2O + O2 + Xanthine -> Hydrogen peroxide + Urate in the cytoplasm. Xanthine  oxidase (EC 1.17.3.2), no gene assigned.

Nucleotides and nucleic acids
- 2 H2O + O2 + Urate -> Allantoin + CO2 + Hydrogen peroxide in the cytoplasm. Uricase (EC 1.7.3.3), no gene assigned.

Amino acid metabolism: Alanine, Aspartate and Glutamate metabolism
- 2-Oxoglutarate + 2 Reduced ferredoxin + L-Glutamine + 2 H+ -> 2 Oxidized ferredoxin + 2 L-Glutamate in the cytoplasm. Glutamate synthase (ferredoxin), no gene assigned.

Nitrogen metabolism
- H2O + 2 H+ + (-)-Ureidoglycolate -> CO2 + Glyoxylate + 2 Ammonium in the cytoplasm. Ureidoglycolate hydrolase (EC 3.5.3.19, 3.5.1.116), no gene assigned.

Glucan Metabolism
- Beta-1,3/1,4-glucan (Barley, n=6, Glc beta1->3,4 Glc) + 5 H2O -> 6 D-Glucose in the cytoplasm. Glucan hydrolysis by beta-1,4- and beta-1,3 glucosidase, no gene assigned.
- Beta-1,3/1,4-glucan (Barley, n=1500, Glc beta1->3,4 Glc) + 249 H2O -> 250 Beta-1,3/1,4-glucan (Barley, n=6, Glc beta1->3,4 Glc) in the extracellular. Glucan hydrolysis by beta-1,4- and beta-1,3 glucosidase, no gene assigned.

Transport, mitochondria
- -> DGDP + DGTP + H+ in the cytoplasm. Deoxynucleotide carrier (dgtp), mitochondrial, no gene assigned.

Glyoxylate Metabolism
- 2 Glyoxylate + H+ -> 2-Hydroxy-3-oxopropanoate + CO2 in the cytoplasm. Glyoxalate carboligase (EC 4.1.1.47), no gene assigned.
- ATP + (R)-Glycerate -> 3-Phospho-D-glycerate + ADP + H+ in the cytoplasm. Glycerate kinase (EC 2.7.1.31), no gene assigned.

TCA cycle
- 2-Oxoglutarate + Coenzyme A + Oxidized ferredoxin + H+ -> CO2 + Reduced ferredoxin + Succinyl-CoA in the cytoplasm. 2-oxoglutarate synthase (rev) (EC 1.2.7.3), no gene assigned.

UREA CYCLE
- H2O + 2 H+ + Urea CH4N2O -> CO2 + 2 Ammonium in the cytoplasm. Urease (EC 3.5.1.5), no gene assigned.